Gut microbiome atlas model msp_1397c: Porphyrin and chlorophyll metabolism
Organism: Catabacter hongkongensis (metagenomic species pangenome msp_1397c)
14 reactions.
The model file names no subsystems; reactions are grouped by the subsystem or pathway that their identifiers have in BiGG, VMH, KEGG or MetaCyc, so a group may be only a fragment of its pathway.

- 2 5-Aminolevulinate => 2 H2O + H+ + Porphobilinogen in the cytosol. 5-Aminolevulinate hydro-lyase(adding 5-aminolevulinate and (EC 4.2.1.24), no gene assigned.
- H2O + 4 Porphobilinogen => 4 NH3 + Hydroxymethylbilane in the cytosol. Porphobilinogen ammonia-lyase (polymerizing) (EC 2.5.1.61, 4.3.1.8), no gene assigned.
- Hydroxymethylbilane <=> H2O + UroporphyrinogenIII in the cytosol. Hydroxymethylbilane hydro-lyase(cyclizing) (EC 4.2.1.75), no gene assigned.
- 2 S-Adenosyl-L-methionine + UroporphyrinogenIII <=> 2 S-Adenosyl-homocysteine + 2 H+ + Precorrin 2 in the cytosol. S-Adenosyl-L-methionine:uroporphyrin-III C-methyltransferase (EC 2.1.1.107), no gene assigned.
- 2 S-Adenosyl-L-methionine + Precorrin 6B <=> CO2 + 2 S-Adenosyl-homocysteine + 2 H+ + Precorrin 8 in the cytosol. S-Adenosyl-L-methionine:1-precorrin-6Y C5,15-methyltransferase (EC 2.1.1.132), no gene assigned.
- 4 H+ + UroporphyrinogenIII <=> 4 CO2 + CoproporphyrinogenIII in the cytosol. Uroporphyrinogen-III carboxy-lyase (EC 4.1.1.37), no gene assigned.
- 5-Aminolevulinate <=> L-Glutamate1-semialdehyde in the cytosol. (S)-4-Amino-5-oxopentanoate 4,5-aminomutase (EC 5.4.3.8), no gene assigned.
- NADPH + H+ + L-Glutamyl-tRNA-Glu <=> NADP + L-Glutamate1-semialdehyde + tRNA-Glu in the cytosol. L-glutamate-semialdehyde: NADP+ (EC 1.2.1.70), no gene assigned.
- ATP + L-Glutamate + H+ + tRNA-Glu => PPi + AMP + L-Glutamyl-tRNA-Glu in the cytosol. L-Glutamate:tRNA(Glu) ligase (AMP-forming) (EC 6.1.1.17, 6.1.1.24), no gene assigned.
- 2 H+ + Siroheme => Sirohydrochlorin + Fe2+ in the cytosol. S-Adenosyl-L-methionine:uroporphyrin-III C-methyltransferase (EC 4.99.1.4), no gene assigned.
- NADH + H+ + Sirohydrochlorin => NAD + Precorrin 2 in the cytosol. S-Adenosyl-L-methionine:uroporphyrin-III C-methyltransferase (EC 1.3.1.76, 2.1.1.107), no gene assigned.
- 4 H+ + UroporphyrinogenI <=> 4 CO2 + CoproporphyrinogenI in the cytosol. Uroporphyrinogen I carboxy-lyase (EC 4.1.1.37), no gene assigned.
- NADP + Precorrin 6B <=> NADPH + H+ + Precorrin 6A in the cytosol. precorrin-6Y:NADP+ oxidoreductase (EC 1.3.1.54), no gene assigned.
- NADPH + H+ + Cobalt-precorrin 6 <=> NADP + Cobalt-precorrin 6B in the cytosol. precorrin-6A reductase (EC 1.3.1.54), no gene assigned.